One subsystem of AGORA2 Streptococcus mutans TCI 153, a genome-scale metabolic model of Streptococcus mutans TCI 153, version 2.01: 25 reactions and 22 genes.

reaction | equation | compartment | EC | gene rule | PMID
(R)-2,3-Dihydroxy-3-methylpentanoate:NADP+ oxidoreductase | (R)-2,3-Dihydroxy-3-methylpentanoate + NADP+ ⇌ (R)-3-Hydroxy-3-methyl-2-oxopentanoate + H+ + NADPH | cytosol | 1.1.1.86 | (K7M_RS0101000 or ilvC [WP_002262760.1]) or (K7M_RS0101000 or ilvC [WP_002262760.1]) | -
(S)-2-Aceto-2-hydroxybutanoate isomerase | (S)-2-Aceto-2-hydroxybutanoate ⇌ (R)-3-Hydroxy-3-methyl-2-oxopentanoate | cytosol | 1.1.1.86, 5.4.99.3 | (K7M_RS0101000 or ilvC [WP_002262760.1]) or (K7M_RS0101000 or ilvC [WP_002262760.1]) | -
acyl-CoA dehydrogenase (Isobutiryl-CoA) | 2 isobutyryl-CoA(4-) + O2 → 2 2-Methylprop-2-enoyl-CoA + 2 H2O | cytosol | 1.3.8.1 | K7M_RS0104310 | -
dihydroxy-acid dehydratase (2,3-dihydroxy-3-methylbutanoate) | (R)-2,3-Dihydroxy-3-methylbutanoate → 3-methyl-2-oxobutanoate + H2O | cytosol | 4.2.1.9 | K7M_RS0109570 or WP_002265627.1 | -
3-methyl-2-oxobutanoate synthase | 3-Carboxy-3-hydroxy-4-methylpentanoate + CoA + H+ ⇌ 3-methyl-2-oxobutanoate + Acetyl-CoA + H2O | cytosol | 2.3.3.13, 4.1.3.12 | K7M_RS0106240 or I6L88_RS02730 [WP_002264341.1] | -
Valine Transaminase | 2-Oxoglutarate + L-valine ⇌ 3-methyl-2-oxobutanoate + L-glutamate | cytosol | 2.6.1.42, 2.6.1.6 | K7M_RS0105445 | -
Isoleucine Transaminase | 2-Oxoglutarate + L-isoleucine ⇌ 3-methyl-2-oxopentanoate + L-glutamate | cytosol | 2.6.1.42 | K7M_RS0105445 | -
2-oxoisovalerate dehydrogenase (acylating; 3-methyl-2-oxopentanoate) | 3-methyl-2-oxopentanoate + CoA + NAD+ → 2-methylbutanoyl-CoA(4-) + CO2 + NADH | cytosol | 1.2.1.25 | - | -
(S)-2-methylbutanoyl-CoA:oxygen 2,3-oxidoreductase | 2 2-methylbutanoyl-CoA(4-) + O2 → 2 2-methylcrotonoyl-CoA(4-) + 2 H2O | cytosol | 1.3.8.1 | K7M_RS0104310 | -
Leucine Transaminase | 2-Oxoglutarate + L-leucine ⇌ 4-methyl-2-oxopentanoate + L-glutamate | cytosol | 2.6.1.42, 2.6.1.6, 2.6.1.67 | K7M_RS0105445 | -
2-oxoisovalerate dehydrogenase (acylating; 4-methyl-2-oxopentaoate) | 4-methyl-2-oxopentanoate + CoA + NAD+ ⇌ CO2 + Isovaleryl-CoA + NADH | cytosol | 1.2.1.25 | - | -
Dihydroxy-acid dehydratase (2,3-dihydroxy-3-methylpentanoate) | (R)-2,3-Dihydroxy-3-methylpentanoate → 3-methyl-2-oxopentanoate + H2O | cytosol | 4.2.1.9 | K7M_RS0109570 or WP_002265627.1 | -
(2R,3S)-3-methylmalate:NAD+ oxidoreductase | D-erythro-3-Methylmalate + NAD+ → 2-Oxobutanoate + CO2 + NADH | cytosol | - | WP_002262707.1 or K7M_RS0106235 | -
(S)-2-Aceto-2-hydroxybutanoate pyruvate-lyase (carboxylating) | 2-Oxobutanoate + Hydroxy ethyl Thiamin diphosphate ⇌ (S)-2-Aceto-2-hydroxybutanoate + Thiamine diphosphate | cytosol | 2.2.1.6 | ((K7M_RS0100995 or ilvN [WP_002262761.1]) and K7M_RS0100990) or (I6L88_RS07820 [WP_002262762.1] or WP_002263092.1) | -
pyruvatethiamin diphosphate acetaldehydetransferase | H+ + Pyruvate + Thiamine diphosphate → CO2 + Hydroxy ethyl Thiamin diphosphate | cytosol | 2.2.1.6 | (K7M_RS0100990 and (K7M_RS0100995 or ilvN [WP_002262761.1])) or K7M_RS0106555 or (K7M_RS0106425 and K7M_RS0106420) or (I6L88_RS07820 [WP_002262762.1] or WP_002263092.1) | -
2-Acetolactate pyruvate-lyase (carboxylating) | (S)-2-Acetolactate + Thiamine diphosphate ⇌ Hydroxy ethyl Thiamin diphosphate + Pyruvate | cytosol | 2.2.1.6 | ((ilvN [WP_002262761.1] or K7M_RS0100995) and K7M_RS0100990) or K7M_RS0106555 or (WP_002263092.1 or I6L88_RS07820 [WP_002262762.1]) | -
acetolactate synthase | H+ + 2 Pyruvate → (S)-2-Acetolactate + CO2 | cytosol | 2.2.1.6 | WP_002263092.1 or I6L88_RS07820 [WP_002262762.1] | -
(S)-2-Acetolactate isomerase | (S)-2-Acetolactate ⇌ 2-Oxo-3-hydroxyisovalerate | cytosol | 5.4.99.3, 1.1.1.86 | ilvC [WP_002262760.1] or K7M_RS0101000 | -
ketol-acid reductoisomerase (2,3-dihydroxy-3-methylbutanoate) | (R)-2,3-Dihydroxy-3-methylbutanoate + NADP+ ⇌ 2-Oxo-3-hydroxyisovalerate + H+ + NADPH | cytosol | 1.1.1.86 | (K7M_RS0101000 or ilvC [WP_002262760.1]) or (ilvC [WP_002262760.1] or K7M_RS0101000) | -
ketol-acid reductoisomerase (2,3-dihydroxy-3-methylbutanoate) | (R)-2,3-Dihydroxy-3-methylbutanoate + NADP+ ⇌ (S)-2-Acetolactate + H+ + NADPH | cytosol | 1.1.1.86 | (K7M_RS0101000 or ilvC [WP_002262760.1]) or (K7M_RS0101000 or ilvC [WP_002262760.1]) | -
Lipoamide synthase | S-Acetyldihydrolipoamide + Thiamine diphosphate → Hydroxy ethyl Thiamin diphosphate + lipoamide | cytosol | 1.2.4.1 | K7M_RS0106420 and K7M_RS0106425 | -
3-isopropylmalate dehydrogenase (EC 1.1.1.85) | 3-Carboxy-2-hydroxy-4-methylpentanoate + NAD+ ⇌ 3-Carboxy-4-methyl-2-oxopentanoate + H+ + NADH | cytosol | 1.1.1.85 | (K7M_RS0106235 or WP_002262707.1) or (K7M_RS0106235 or WP_002262707.1) | -
2-Oxo-4-methyl-3-carboxypentanoate decarboxylation | 3-Carboxy-4-methyl-2-oxopentanoate + H+ → 4-methyl-2-oxopentanoate + CO2 | cytosol | 1.1.1.85 | WP_002262707.1 or K7M_RS0106235 | -
3-isopropylmalate dehydratase | 3-Carboxy-2-hydroxy-4-methylpentanoate ⇌ 2-Isopropylmaleate + H2O | cytosol | 4.2.1.33 | (K7M_RS0106225 or leuD [WP_002262705.1]) or (leuC [WP_002262706.1] or K7M_RS0106230) or ((K7M_RS0106230 or leuC [WP_002262706.1]) and (leuD [WP_002262705.1] or K7M_RS0106225)) | -
2-isopropylmalate hydratase | 2-Isopropylmaleate + H2O ⇌ 3-Carboxy-3-hydroxy-4-methylpentanoate | cytosol | 4.2.1.33 | (leuD [WP_002262705.1] or K7M_RS0106225) or (K7M_RS0106230 or leuC [WP_002262706.1]) or ((K7M_RS0106225 or leuD [WP_002262705.1]) and (leuC [WP_002262706.1] or K7M_RS0106230)) | -

Subsystem: Valine, leucine, and isoleucine metabolism